Valine, leucine and isoleucine degradation in Erwinia amylovora (strain CFBP1430)
Subsystem of Path2Models BMID000000140828, a genome-scale metabolic model of Erwinia amylovora (strain CFBP1430). It holds 20 reactions and 20 genes.
The model assigns no subsystems; reactions are grouped by the KEGG pathway of their KEGG reaction, so a group may be only a fragment of its pathway. Arrows are two-way because the pipeline did not curate directions.

reaction | equation | compartment | EC | gene rule | PMID
MNXR341_i: Acetyl-CoA:acetyl-CoA C-acetyltransferase | CoA + acetoacetyl-CoA(4-) <-> 2 acetyl-CoA(4-) | intracellular | 2.3.1.16, 2.3.1.9 | EAMY_2827 | -
MNXR342_i: acetyl-CoA:propanoyl-CoA 2-C-acetyltransferase | CoA + 2-methylacetoacetyl-CoA(4-) <-> acetyl-CoA(4-) + propionyl-CoA(4-) | intracellular | 2.3.1.16, 2.3.1.9 | EAMY_0222 or EAMY_2434 | -
MNXR3609_i: (S)-Methylmalonate semialdehyde:NAD+ oxidoreductase (CoA-propanoylating) | CoA + NAD(+) + (S)-methylmalonate semialdehyde <-> NADH(2-) + CO(2) + propionyl-CoA(4-) | intracellular | 1.2.1.27 | EAMY_3514 | -
MNXR60447_i: R07603 | 2 H(+) + (S)-3-methyl-2-oxovalerate + Thiamine diphosphate <-> CO(2) + 2-Methyl-1-hydroxybutyl-TPP | intracellular | 1.2.4.4 | EAMY_2835 | -
MNXR60448_i: R07604 | H(+) + [Dihydrolipoyllysine-residue (2-methylpropanoyl)transferase] S-(2-methylbutanoyl)dihydrolipoyllysine + Thiamine diphosphate <-> 2-Methyl-1-hydroxybutyl-TPP + Enzyme N6-(lipoyl)lysine | intracellular | 1.2.4.4 | EAMY_2835 | -
MNXR60456_i: enzyme N6-(dihydrolipoyl)lysine:NAD+ oxidoreductase | H(+) + NADH(2-) + Enzyme N6-(lipoyl)lysine <-> dihydrolipoylprotein + NAD(+) | intracellular | 1.8.1.4 | EAMY_2835 or EAMY_1168 or EAMY_1169 or EAMY_2836 or EAMY_2837 | -
MNXR59455_i: (S)-2-methylbutanoyl-CoA:enzyme N6-(dihydrolipoyl)lysine S-(2-methylbutanoyl)transferase | dihydrolipoylprotein + 2-methylbutanoyl-CoA <-> CoA + [Dihydrolipoyllysine-residue (2-methylpropanoyl)transferase] S-(2-methylbutanoyl)dihydrolipoyllysine | intracellular | 2.3.1.168 | EAMY_2835 | -
MNXR2960_i: 3-Hydroxy-2-methylpropanoate:NAD+ oxidoreductase | 3-hydroxy-2-isobutyrate + NAD(+) <-> H(+) + NADH(2-) + (S)-methylmalonate semialdehyde | intracellular | 1.1.1.31, 1.1.1.35 | EAMY_0223 or EAMY_2433 or MetaCyc_GCM3_1143_MONOMER | -
MNXR15472_i: (S)-Methylmalonate semialdehyde:NAD+ oxidoreductase | H2O + NAD(+) + (S)-methylmalonate semialdehyde <-> 2 H(+) + NADH(2-) + methylmalonate(2-) | intracellular | 1.2.1.3 | EAMY_2114 | -
MNXR2909_i: (2S,3S)-3-hydroxy-2-methylbutanoyl-CoA:NAD+ oxidoreductase | H(+) + NADH(2-) + 2-methylacetoacetyl-CoA(4-) <-> (2S,3S)-3-hydroxy-2-methylbutanoyl-CoA(4-) + NAD(+) | intracellular | 1.1.1.178, 1.1.1.35 | EAMY_0223 or EAMY_2433 | -
MNXR1873_i: (2S,3S)-3-Hydroxy-2-methylbutanoyl-CoA hydro-liase | H2O + 2-methylbut-2-enoyl-CoA <-> (2S,3S)-3-hydroxy-2-methylbutanoyl-CoA(4-) | intracellular | 4.2.1.17 | EAMY_0223 or EAMY_2433 | -
MNXR5732_i: L-leucine:NAD+ oxidoreductase (deaminating) | H(+) + NADH(2-) + NH4(+) + 4-methyl-2-oxopentanoate <-> L-leucine zwitterion + H2O + NAD(+) | intracellular | 1.4.1.9 | EAMY_0160 or EAMY_2204 | -
MNXR31792_i: L-Leucine:2-oxoglutarate aminotransferase | 4-methyl-2-oxopentanoate + L-glutamate <-> L-leucine zwitterion + 2-oxoglutarate | intracellular | 2.6.1.42, 2.6.1.6, 2.6.1.67 | EAMY_0160 or EAMY_2204 or MetaCyc_GCM3_167_MONOMER or MetaCyc_GCM3_2257_MONOMER | -
MNXR32586_i: L-Valine:2-oxoglutarate aminotransferase | 3-methyl-2-oxobutanoate + L-glutamate <-> L-valine zwitterion + 2-oxoglutarate | intracellular | 2.6.1.42, 2.6.1.6 | EAMY_0160 or EAMY_2204 or EAMY_2376 or EAMY_3669 or MetaCyc_GCM3_167_MONOMER or MetaCyc_GCM3_2257_MONOMER | -
MNXR31743_i: L-Isoleucine:2-oxoglutarate aminotransferase | 2-oxoglutarate + L-isoleucine zwitterion <-> (S)-3-methyl-2-oxovalerate + L-glutamate | intracellular | 2.6.1.42, 2.6.1.67 | EAMY_0160 or EAMY_2204 or MetaCyc_GCM3_167_MONOMER or MetaCyc_GCM3_2257_MONOMER | -
MNXR5949_i: L-Isoleucine:oxygen oxidoreductase (deaminating) | H2O + L-isoleucine zwitterion + dioxygen <-> NH4(+) + hydrogen peroxide + (S)-3-methyl-2-oxovalerate | intracellular | 1.4.3.2 | EAMY_0160 or EAMY_2204 | -
MNXR14818_i: L-Valine:NAD+ oxidoreductase(deaminating) | H(+) + NADH(2-) + NH4(+) + 3-methyl-2-oxobutanoate <-> L-valine zwitterion + H2O + NAD(+) | intracellular | 1.4.1.23, 1.4.1.9 | EAMY_0160 or EAMY_2204 or EAMY_2376 or EAMY_3669 | -
MNXR30457_i: L-3-amino-isobutanoate:2-oxoglutarate aminotransferase | 2-oxoglutarate + (S)-3-aminoisobutyric acid zwitterion <-> L-glutamate + (S)-methylmalonate semialdehyde | intracellular | 2.6.1.22 | MetaCyc_GCM3_2445_MONOMER | -
MNXR5605_i: 3-Hydroxyisopentyl-CoA hydro-lyase | H2O + 3-methylbut-2-enoyl-CoA <-> 3-hydroxyisovaleryl-CoA | intracellular | 4.2.1.17 | EAMY_0223 or EAMY_2433 | -
MNXR32870_i: (S)-3-Hydroxyisobutyryl-CoA hydro-lyase | H2O + methacrylyl-CoA <-> (S)-3-hydroxyisobutyryl-CoA | intracellular | 4.2.1.17 | EAMY_0223 or EAMY_2433 | -

Genes: EAMY_2835, EAMY_1168, EAMY_1169, EAMY_2836, EAMY_2837, EAMY_2827, EAMY_0223, EAMY_2433, EAMY_0160, EAMY_2204, EAMY_2376, EAMY_3669, MetaCyc_GCM3_167_MONOMER, MetaCyc_GCM3_2257_MONOMER, EAMY_0222, EAMY_2434, MetaCyc_GCM3_1143_MONOMER, EAMY_2114, EAMY_3514, MetaCyc_GCM3_2445_MONOMER